Pathway: Carbon metabolism - Nostoc linckia
KEGG pathway nlk01200
Organism: Nostoc linckia (Prokaryotes > Bacteria > Cyanobacteriota > Nostoc)
Projected from a reference pathway through KEGG orthologs, so not all of it need apply to this organism.
Only part of this genome's gene assignments is listed here.
Class: Pathway map

Carbon metabolism is the most basic aspect of life. This map presents an overall view of central carbon metabolism, where the number of carbons is shown for each compound denoted by a circle, excluding a cofactor (CoA, CoM, THF, or THMPT) that is replaced by an asterisk. The map contains carbon utilization pathways of glycolysis (map00010), pentose phosphate pathway (map00030), and citrate cycle (map00020), and six known carbon fixation pathways (map00710 and map00720) as well as some pathways of methane metabolism (map00680). The six carbon fixation pathways are: (1) reductive pentose phosphate cycle (Calvin cycle) in plants and cyanobacteria that perform oxygenic photosynthesis, (2) reductive citrate cycle in photosynthetic green sulfur bacteria and some chemolithoautotrophs, (3) 3-hydroxypropionate bi-cycle in photosynthetic green nonsulfur bacteria, two variants of 4-hydroxybutyrate pathways in Crenarchaeota called (4) hydroxypropionate-hydroxybutyrate cycle and (5) dicarboxylate-hydroxybutyrate cycle, and (6) reductive acetyl-CoA pathway in methanogenic bacteria.

## Citrate cycle, first carbon oxidation, oxaloacetate => 2-oxoglutarate (module M00010, complete in this genome)
Step 1: Oxaloacetate + Acetyl-CoA <=> Citrate. Citrate + CoA <=> Acetyl-CoA + H2O + Oxaloacetate (R00351, EC 2.3.3.5). Catalysed by 2-methylcitrate synthase: NIES25_40110.
Step 2: Citrate => Isocitrate. Citrate <=> cis-Aconitate + H2O (R01325, EC 4.2.1.3). Catalysed by aconitate hydratase 2 / 2-methylisocitrate dehydratase: NIES25_63400. Then: Isocitrate <=> cis-Aconitate + H2O (R01900, EC 4.2.1.3). Catalysed by aconitate hydratase 2 / 2-methylisocitrate dehydratase: NIES25_63400. Alternatively: Citrate <=> Isocitrate (R01324, EC 4.2.1.3). Catalysed by aconitate hydratase 2 / 2-methylisocitrate dehydratase: NIES25_63400.
Step 3: Isocitrate => 2-Oxoglutarate. Isocitrate + NADP+ <=> Oxalosuccinate + NADPH + H+ (R01899, EC 1.1.1.42). Catalysed by isocitrate dehydrogenase: NIES25_27150. Then: Oxalosuccinate <=> 2-Oxoglutarate + CO2 (R00268, EC 1.1.1.42). Catalysed by isocitrate dehydrogenase: NIES25_27150. Alternatively: Isocitrate + NADP+ <=> 2-Oxoglutarate + CO2 + NADPH + H+ (R00267, EC 1.1.1.42). Catalysed by isocitrate dehydrogenase: NIES25_27150.

## Pyruvate oxidation, pyruvate => acetyl-CoA (module M00307, complete in this genome)
Step 1: Pyruvate + Thiamin diphosphate => 2-(alpha-Hydroxyethyl)thiamine diphosphate. Pyruvate + Thiamin diphosphate <=> 2-(alpha-Hydroxyethyl)thiamine diphosphate + CO2 (R00014, EC 1.2.4.1). Catalysed by pyruvate dehydrogenase E1 component subunit alpha: NIES25_15180; pyruvate dehydrogenase E1 component subunit beta: NIES25_55260.
Step 2: 2-(alpha-Hydroxyethyl)thiamine diphosphate + Enzyme N6-(lipoyl)lysine <=> [Dihydrolipoyllysine-residue acetyltransferase] S-acetyldihydrolipoyllysine + Thiamin diphosphate (R03270, EC 1.2.4.1). Catalysed by pyruvate dehydrogenase E1 component subunit alpha: NIES25_15180; pyruvate dehydrogenase E1 component subunit beta: NIES25_55260.
Step 3: [Dihydrolipoyllysine-residue acetyltransferase] S-acetyldihydrolipoyllysine => Acetyl-CoA + Enzyme N6-(dihydrolipoyl)lysine. Acetyl-CoA + Enzyme N6-(dihydrolipoyl)lysine <=> CoA + [Dihydrolipoyllysine-residue acetyltransferase] S-acetyldihydrolipoyllysine (R02569, EC 2.3.1.12). Catalysed by pyruvate dehydrogenase E2 component (dihydrolipoyllysine-residue acetyltransferase): NIES25_60920.
  Alternative to steps 1-3: Pyruvate => Acetyl-CoA. Pyruvate + CoA + NAD+ <=> Acetyl-CoA + CO2 + NADH + H+ (R00209, EC 1.2.1.104). Catalysed by pyruvate dehydrogenase E1 component subunit alpha: NIES25_15180; pyruvate dehydrogenase E1 component subunit beta: NIES25_55260; dihydrolipoyl dehydrogenase: NIES25_53380; pyruvate dehydrogenase E2 component (dihydrolipoyllysine-residue acetyltransferase): NIES25_60920. Alternatively: 2 Reduced ferredoxin + Acetyl-CoA + CO2 + 2 H+ <=> 2 Oxidized ferredoxin + Pyruvate + CoA (R01196, EC 1.2.7.1). Catalysed by pyruvate-ferredoxin/flavodoxin oxidoreductase: NIES25_57650. Alternatively: Pyruvate + CoA + Oxidized flavodoxin <=> Acetyl-CoA + CO2 + Reduced flavodoxin (R10866, EC 1.2.8.1). Catalysed by pyruvate-ferredoxin/flavodoxin oxidoreductase: NIES25_57650.
Step 4: Enzyme N6-(dihydrolipoyl)lysine => Enzyme N6-(lipoyl)lysine. Enzyme N6-(dihydrolipoyl)lysine + NAD+ <=> Enzyme N6-(lipoyl)lysine + NADH + H+ (R07618, EC 1.8.1.4). Catalysed by dihydrolipoyl dehydrogenase: NIES25_53380.

## CAM (Crassulacean acid metabolism), dark (module M00168, complete in this genome)
Step 1: Phosphoenolpyruvate + CO2 => Oxaloacetate. Orthophosphate + Oxaloacetate <=> H2O + Phosphoenolpyruvate + CO2 (R00345, EC 4.1.1.31). Catalysed by phosphoenolpyruvate carboxylase: NIES25_27030.
Step 2: Oxaloacetate <=> (S)-Malate. (S)-Malate + NAD+ <=> Oxaloacetate + NADH + H+ (R00342, EC 1.1.1.37). Catalysed by malate dehydrogenase: NIES25_26350.

## Citrate cycle (TCA cycle, Krebs cycle) (module M00009, partly present)
Step 1: Acetyl-CoA + Oxaloacetate <=> Citrate. Reaction R00351 (NIES25_40110), as in step 1 of module M00010.
Step 2: Citrate => Isocitrate. Reaction R01325 (NIES25_63400), as in step 2 of module M00010. Then: Reaction R01900 (NIES25_63400), as in step 2 of module M00010. Alternatively: Reaction R01324 (NIES25_63400), as in step 2 of module M00010.
Step 3: Isocitrate => 2-Oxoglutarate. Reaction R01899 (NIES25_27150), as in step 3 of module M00010. Then: Reaction R00268 (NIES25_27150), as in step 3 of module M00010. Alternatively: Reaction R00267 (NIES25_27150), as in step 3 of module M00010.
Step 4: 2-Oxoglutarate + Enzyme N6-(lipoyl)lysine => [Dihydrolipoyllysine-residue succinyltransferase] S-succinyldihydrolipoyllysine. Reaction R00621 then R03316 or R01700.
Step 5: [Dihydrolipoyllysine-residue succinyltransferase] S-succinyldihydrolipoyllysine => Succinyl-CoA + Enzyme N6-(dihydrolipoyl)lysine. Reaction R02570.
Step 6: Enzyme N6-(dihydrolipoyl)lysine => Enzyme N6-(lipoyl)lysine. Reaction R07618 (NIES25_53380), as in step 4 of module M00307.
Step 7: Succinyl-CoA <=> Succinate. ATP + Succinate + CoA <=> ADP + Orthophosphate + Succinyl-CoA (R00405, EC 6.2.1.5). Catalysed by succinyl-CoA synthetase alpha subunit: NIES25_32970; succinyl-CoA synthetase beta subunit: NIES25_32980.
Step 8: Succinate <=> Fumarate. Quinone + Succinate <=> Hydroquinone + Fumarate (R02164, EC 1.3.5.1). Catalysed by succinate dehydrogenase flavoprotein subunit: NIES25_17350; succinate dehydrogenase iron-sulfur subunit: NIES25_06260; succinate dehydrogenase cytochrome b subunit: NIES25_23050.
Step 9: Fumarate <=> (S)-Malate. Reaction R01082.
Step 10: (S)-Malate <=> Oxaloacetate. Reaction R00342 (NIES25_26350), as in step 2 of module M00168.

## Further reactions
  Acetyl-CoA => Malonyl-CoA. ATP + Acetyl-CoA + HCO3- <=> ADP + Orthophosphate + Malonyl-CoA (R00742, EC 6.4.1.2). Catalysed by acetyl-CoA carboxylase, biotin carboxylase subunit: NIES25_06200.
  D-Ribose 5-phosphate <=> D-Ribulose 5-phosphate (R01056, EC 5.3.1.6). Catalysed by ribose 5-phosphate isomerase B: NIES25_66040.
  alpha-D-Glucose => alpha-D-Glucose 6-phosphate. ATP + alpha-D-Glucose <=> ADP + alpha-D-Glucose 6-phosphate (R01786, EC 2.7.1.2). Catalysed by glucokinase: NIES25_19790; glucokinase: NIES25_08080, NIES25_21370.
  D-Fructose 6-phosphate => D-Fructose 1,6-bisphosphate. ATP + D-Fructose 6-phosphate <=> ADP + D-Fructose 1,6-bisphosphate (R00756, EC 2.7.1.11). Catalysed by ATP-dependent phosphofructokinase / diphosphate-dependent phosphofructokinase: NIES25_05030.
  Phosphoenolpyruvate => Pyruvate. ATP + Pyruvate <=> ADP + Phosphoenolpyruvate (R00200, EC 2.7.1.40). Catalysed by pyruvate kinase: NIES25_13260.
  Hydrogen peroxide => Oxygen. 2 Hydrogen peroxide <=> Oxygen + 2 H2O (R00009, EC 1.11.1.6). Catalysed by catalase: NIES25_20050.
  Glyoxylate + L-Glutamate => 2-Oxoglutarate + Glycine. Glycine + 2-Oxoglutarate <=> Glyoxylate + L-Glutamate (R00372, EC 2.6.1.44). Catalysed by alanine-glyoxylate transaminase / serine-glyoxylate transaminase / serine-pyruvate transaminase: NIES25_04350.
  Glyoxylate => Glycine. L-Alanine + Glyoxylate <=> Pyruvate + Glycine (R00369, EC 2.6.1.44). Catalysed by alanine-glyoxylate transaminase / serine-glyoxylate transaminase / serine-pyruvate transaminase: NIES25_04350.
  L-Serine + Glyoxylate <=> Hydroxypyruvate + Glycine (R00588, EC 2.6.1.45). Catalysed by alanine-glyoxylate transaminase / serine-glyoxylate transaminase / serine-pyruvate transaminase: NIES25_04350.
  Glycine => Ammonia. Glycine + Tetrahydrofolate + NAD+ <=> 5,10-Methylenetetrahydrofolate + Ammonia + CO2 + NADH + H+ (R01221, EC 1.4.1.27). Catalysed by dihydrolipoyl dehydrogenase: NIES25_53380.
  Acetate <=> Acetyl phosphate. ATP + Acetate <=> ADP + Acetyl phosphate (R00315, EC 2.7.2.1). Catalysed by acetate kinase: NIES25_17830.
  Acetate => Acetyl-CoA. ATP + Acetate + CoA <=> AMP + Diphosphate + Acetyl-CoA (R00235, EC 6.2.1.1). Catalysed by acetyl-CoA synthetase: NIES25_23200.
  2-Dehydro-3-deoxy-6-phospho-D-gluconate <=> D-Glyceraldehyde 3-phosphate + Pyruvate (R05605, EC 4.1.2.14). Catalysed by 2-dehydro-3-deoxyphosphogluconate aldolase / (4S)-4-hydroxy-2-oxoglutarate aldolase: NIES25_14970.
  Dihydrolipoylprotein => Lipoylprotein. Dihydrolipoylprotein + NAD+ <=> Lipoylprotein + NADH + H+ (R03815, EC 1.8.1.4). Catalysed by dihydrolipoyl dehydrogenase: NIES25_53380.
  3-Phospho-D-glycerate => 3-Phosphonooxypyruvate. 3-Phospho-D-glycerate + NAD+ <=> 3-Phosphonooxypyruvate + NADH + H+ (R01513, EC 1.1.1.95). Catalysed by D-3-phosphoglycerate dehydrogenase / 2-oxoglutarate reductase: NIES25_38880.
  O-Acetyl-L-serine + Hydrogen sulfide => L-Cysteine. O-Acetyl-L-serine + Hydrogen sulfide <=> L-Cysteine + Acetate (R00897, EC 2.5.1.47). Catalysed by cysteine synthase: NIES25_42440.
  D-Ribose 5-phosphate <=> 5-Phospho-alpha-D-ribose 1-diphosphate. ATP + D-Ribose 5-phosphate <=> AMP + 5-Phospho-alpha-D-ribose 1-diphosphate (R01049, EC 2.7.6.1). Catalysed by ribose-phosphate pyrophosphokinase: NIES25_41560.
  (Z)-But-2-ene-1,2,3-tricarboxylate <=> (2S,3R)-3-Hydroxybutane-1,2,3-tricarboxylate. (2S,3R)-3-Hydroxybutane-1,2,3-tricarboxylate <=> (Z)-But-2-ene-1,2,3-tricarboxylate + H2O (R04425, EC 4.2.1.99). Catalysed by aconitate hydratase 2 / 2-methylisocitrate dehydratase: NIES25_63400.
  2-Oxoglutarate => Succinyl-CoA. 2-Oxoglutarate + CoA + NAD+ <=> Succinyl-CoA + CO2 + NADH + H+ (R08549, EC 1.2.1.105). Catalysed by dihydrolipoyl dehydrogenase: NIES25_53380.
  Formaldehyde => Formate. S-Formylglutathione + H2O <=> Formate + Glutathione (R00527, EC 3.1.2.12). Catalysed by S-formylglutathione hydrolase: NIES25_18590.

## Modules complete in this genome
  Cysteine biosynthesis, serine => cysteine (M00021)
  Citrate cycle, first carbon oxidation, oxaloacetate => 2-oxoglutarate (M00010)
  Glycolysis, core module involving three-carbon compounds (M00002)
  PRPP biosynthesis, ribose-5P => PRPP (M00005)
  Glycolysis (Embden-Meyerhof pathway), glucose => pyruvate (M00001)
  Pentose phosphate pathway, non-oxidative phase, fructose-6P => ribose-5P (M00007)
  CAM (Crassulacean acid metabolism), dark (M00168)
  Pyruvate oxidation, pyruvate => acetyl-CoA (M00307)
